# Cardiolipin Biosynthesis CL(8:0/a-15:0/16:0/i-24:0) (SMP0359145)

Organism: Homo sapiens
Category: Metabolite Pathway / Metabolic

## Summary
Cardiolipin (CL) is an important component of the inner mitochondrial membrane where it constitutes about 20% of the total lipid composition. It is essential for the optimal function of numerous enzymes that are involved in mitochondrial energy metabolism (Wikipedia). Cardiolipin biosynthesis occurs mainly in the mitochondria, but there also exists an alternative synthesis route for CDP-diacylglycerol that takes place in the endoplasmic reticulum. This second route may supplement this pathway. All membrane-localized enzymes are coloured dark green in the image. First, dihydroxyacetone phosphate (or glycerone phosphate) from glycolysis is used by the cytosolic enzyme glycerol-3-phosphate dehydrogenase [NAD(+)] to synthesize sn-glycerol 3-phosphate. Second, the mitochondrial outer membrane enzyme glycerol-3-phosphate acyltransferase esterifies an acyl-group to the sn-1 position of sn-glycerol 3-phosphate to form 1-acyl-sn-glycerol 3-phosphate (lysophosphatidic acid or LPA). Third, the enzyme 1-acyl-sn-glycerol-3-phosphate acyltransferase converts LPA into phosphatidic acid (PA or 1,2-diacyl-sn-glycerol 3-phosphate) by esterifying an acyl-group to the sn-2 position of the glycerol backbone. PA is then transferred to the inner mitochondrial membrane to continue cardiolipin synthesis. Fourth, magnesium-dependent phosphatidate cytidylyltransferase catalyzes the conversion of PA into CDP-diacylglycerol. Fifth, CDP-diacylglycerol--glycerol-3-phosphate 3-phosphatidyltransferase synthesizes phosphatidylglycerophosphate (PGP). Sixth, phosphatidylglycerophosphatase and protein-tyrosine phosphatase dephosphorylates PGP to form phosphatidylglycerol (PG). Last, cardiolipin synthase catalyzes the synthesis of cardiolipin by transferring a phosphatidyl group from a second CDP-diacylglycerol to PG. It requires a divalent metal cation cofactor.

## Proteins
Glycerol-3-phosphate dehydrogenase [NAD(+)], cytoplasmic (GPD1, P21695); 1-Acyl-sn-glycerol-3-phosphate acyltransferase epsilon (AGPAT5, Q9NUQ2); Phosphatidate cytidylyltransferase 2 (CDS2, O95674); CDP-diacylglycerol--glycerol-3-phosphate 3-phosphatidyltransferase, mitochondrial (PGS1, Q32NB8); Phosphatidylglycerophosphatase and protein-tyrosine phosphatase 1 (PTPMT1, Q8WUK0); Cardiolipin synthase (CRLS1, Q9UJA2); Glycerol-3-phosphate acyltransferase

## Genes in the diagram
GPAM

## Metabolites
Anteisopentadecanoyl-CoA; Coenzyme A; Cytidine monophosphate; Cytidine triphosphate; Dihydroxyacetone phosphate; Glycerol 3-phosphate; Hydrogen Ion; LysoPA(8:0/0:0); NAD; NADH; Octanoyl-CoA; PA(8:0/a-15:0); PG(16:0/16:0); Phosphate; Pyrophosphate; Water

## Reactions among these elements
1. Dihydroxyacetone phosphate + NADH => Glycerol 3-phosphate + NAD; enzyme: Glycerol-3-phosphate dehydrogenase [NAD(+)], cytoplasmic (GPD1)
2. Octanoyl-CoA + Glycerol 3-phosphate => Coenzyme A + LysoPA(8:0/0:0); enzyme: Glycerol-3-phosphate acyltransferase (GPAM)
3. LysoPA(8:0/0:0) + Anteisopentadecanoyl-CoA => Coenzyme A + PA(8:0/a-15:0); enzyme: 1-Acyl-sn-glycerol-3-phosphate acyltransferase epsilon

## References
PMID 16678169, PMID 21173190, PMID 22409430, PMID 16460752, PMID 24549054, PMID 7772607, PMID 14702039, PMID 17974005